Sulfur metabolism in an organism or community that the file does not name
Subsystem of gel_reference_model (margu2/iGEL604-GEM), a genome-scale metabolic model of an organism or community that the file does not name. It holds 12 reactions and 15 genes.

- ATP + Sulfate <=> Diphosphate + Adenylyl sulfate in the system. ATP:sulfate adenylyltransferase (EC 2.7.7.4), encoded by IB49_12600. Included by getKEGGModelForOrganism (without HMMs)
- H2O + 3'-Phosphoadenylyl sulfate <=> Orthophosphate + Adenylyl sulfate in the system. 3'-phospho-5'-adenylyl sulfate 3'-phosphohydrolase (EC 3.1.3.7), encoded by IB49_05620. Included by getKEGGModelForOrganism (without HMMs)
- ATP + Adenylyl sulfate <=> ADP + 3'-Phosphoadenylyl sulfate in the system. ATP:adenylylsulfate 3'-phosphotransferase (EC 2.7.1.25), encoded by IB49_12595. Included by getKEGGModelForOrganism (without HMMs)
- 3'-Phosphoadenylyl sulfate + Thioredoxin <=> Adenosine 3',5'-bisphosphate + Sulfite + Thioredoxin disulfide in the system. adenosine 3',5'-bisphosphate,sulfite:oxidized-thioredoxin oxidoreductase (3'-phosphoadenosine-5'-phosphosulfate -forming) (EC 1.8.4.8), encoded by IB49_12610. Included by getKEGGModelForOrganism (without HMMs)
- 3 H2O + 3 NADP+ + Hydrogen sulfide <=> 3 NADPH + 3 H+ + Sulfite in the system. hydrogen-sulfide:NADP+ oxidoreductase (EC 1.8.1.2), encoded by IB49_17435 or IB49_17440. Included by getKEGGModelForOrganism (without HMMs)
- Oxygen + Reduced FMN + Methanesulfonic acid <=> H2O + FMN + Formaldehyde + Sulfite in the system. methanesulfonate,FMNH2:oxygen oxidoreductase (EC 1.14.14.5, 1.14.14.34), encoded by IB49_08425 or IB49_08440. Included by getKEGGModelForOrganism (without HMMs)
- Acetyl-CoA + L-Serine <=> CoA + O-Acetyl-L-serine in the system. acetyl-CoA:L-serine O-acetyltransferase (EC 2.3.1.30), encoded by IB49_09125 or IB49_10705. Included by getKEGGModelForOrganism (without HMMs)
- Hydrogen sulfide + O-Acetyl-L-serine <=> Acetate + L-Cysteine in the system. O3-acetyl-L-serine:hydrogen-sulfide 2-amino-2-carboxyethyltransferase; (EC 2.5.1.47, 2.5.1.65), encoded by IB49_10545 or IB49_17970. Included by getKEGGModelForOrganism (without HMMs)
- 2 Thiosulfate + Decylubiquinone <=> Tetrathionate + Decylubiquinol in the system. thiosulfate:6-decylubiquinone oxidoreductase (EC 1.8.5.2), encoded by IB49_02395. Included by getKEGGModelForOrganism (without HMMs)
- Oxygen + Reduced FMN + Alkanesulfonate => H2O + FMN + Aldehyde + Sulfite in the system. alkanesulfonate, reduced-FMN:oxygen oxidoreductase (EC 1.14.14.5), encoded by IB49_08425 or IB49_08440. Included by getKEGGModelForOrganism (without HMMs)
- H2O + L-Homocysteine <=> Ammonia + 2-Oxobutanoate + Hydrogen sulfide in the system. L-homocysteine hydrogen-sulfide-lyase (deaminating; 2-oxobutanoate-forming) (EC 4.4.1.2), encoded by IB49_04570. Included by getKEGGModelForOrganism (without HMMs)
- Hydrogen sulfide + O-Succinyl-L-homoserine <=> Succinate + L-Homocysteine in the system. O4-succinyl-L-homoserine:hydrogen sulfide S-(3-amino-3-carboxypropyl)transferase; (EC 2.5.1.48, 2.5.1.-), encoded by IB49_14655. Included by getKEGGModelForOrganism (without HMMs)

Genes: IB49_05620, IB49_12595, IB49_12600, IB49_09125, IB49_10705, IB49_17435, IB49_17440, IB49_10545, IB49_17970, IB49_04570, IB49_14655, IB49_12610, IB49_02395, IB49_08425, IB49_08440